One subsystem of iMK_draft05 (jdtibochab/sensitivityAnalysis), a genome-scale metabolic model of an organism or community that the file does not name: 37 reactions and 25 genes.
The model file names no subsystems; reactions are grouped by the subsystem or pathway that their identifiers have in BiGG, VMH, KEGG or MetaCyc, so a group may be only a fragment of its pathway.

1. Acyl-CoA dehydrogenase (butanoyl-CoA), EC 1.3.3.6, 1.3.8.1, 1.3.8.7
   Flavin adenine dinucleotide oxidized + Butanoyl-CoA <-> Crotonoyl-CoA + Flavin adenine dinucleotide reduced  (cytosol)
   Genes: CylT004946-RA or CylT005381-RA or CylT007523-RA or CylT007659-RA or CylT013138-RA or CylT013192-RA

2. Acyl-CoA dehydrogenase (hexanoyl-CoA), EC 1.3.99.3
   Flavin adenine dinucleotide oxidized + Hexanoyl-CoA (n-C6:0CoA) <-> Flavin adenine dinucleotide reduced + Trans-Hex-2-enoyl-CoA  (cytosol)
   Genes: CylT004946-RA or CylT005381-RA or CylT007523-RA or CylT007659-RA or CylT013138-RA or CylT013192-RA

3. 3-hydroxyacyl-CoA dehydratase (3-hydroxyhexanoyl-CoA), EC 4.2.1.17, 4.2.1.74
   (S)-3-Hydroxyhexanoyl-CoA <-> H2O + Trans-Hex-2-enoyl-CoA  (cytosol)
   Genes: CylT007175-RA or CylT010979-RA or CylT013616-RA or CylT013788-RA or CylT019833-RA or CylT030153-RA

4. Acyl-CoA dehydrogenase (octanoyl-CoA), EC 1.3.3.6, 1.3.8.7, 1.3.8.8
   Flavin adenine dinucleotide oxidized + Octanoyl-CoA (n-C8:0CoA) <-> Flavin adenine dinucleotide reduced + Trans-Oct-2-enoyl-CoA  (cytosol)
   Genes: CylT004946-RA or CylT005381-RA or CylT007523-RA or CylT007659-RA or CylT013138-RA or CylT013192-RA

5. 3-hydroxyacyl-CoA dehydratase (3-hydroxyoctanoyl-CoA), EC 4.2.1.17, 4.2.1.74
   (S)-3-Hydroxyoctanoyl-CoA <-> H2O + Trans-Oct-2-enoyl-CoA  (cytosol)
   Genes: CylT007175-RA or CylT010979-RA or CylT013616-RA or CylT013788-RA or CylT019833-RA or CylT030153-RA

6. Acyl-CoA dehydrogenase (decanoyl-CoA), EC 1.3.99.3
   Flavin adenine dinucleotide oxidized + Decanoyl-CoA (n-C10:0CoA) <-> Flavin adenine dinucleotide reduced + Trans-Dec-2-enoyl-CoA  (cytosol)
   Genes: CylT004946-RA or CylT005381-RA or CylT007523-RA or CylT007659-RA or CylT013138-RA or CylT013192-RA

7. 3-hydroxyacyl-CoA dehydratase (3-hydroxydecanoyl-CoA), EC 4.2.1.17, 4.2.1.74
   (S)-3-Hydroxydecanoyl-CoA <-> H2O + Trans-Dec-2-enoyl-CoA  (cytosol)
   Genes: CylT007175-RA or CylT010979-RA or CylT013616-RA or CylT013788-RA or CylT019833-RA or CylT030153-RA

8. Acyl-CoA dehydrogenase (dodecanoyl-CoA), EC 1.3.3.6, 1.3.8.7, 1.3.8.8
   Flavin adenine dinucleotide oxidized + Dodecanoyl-CoA (n-C12:0CoA) <-> Flavin adenine dinucleotide reduced + Trans-Dodec-2-enoyl-CoA  (cytosol)
   Genes: CylT004946-RA or CylT005381-RA or CylT007523-RA or CylT007659-RA or CylT013138-RA or CylT013192-RA

9. 3-hydroxyacyl-CoA dehydratase (3-hydroxydodecanoyl-CoA), EC 4.2.1.17, 4.2.1.74
   (S)-3-Hydroxydodecanoyl-CoA <-> H2O + Trans-Dodec-2-enoyl-CoA  (cytosol)
   Genes: CylT007175-RA or CylT010979-RA or CylT013616-RA or CylT013788-RA or CylT019833-RA or CylT030153-RA

10. Acyl-CoA dehydrogenase (tetradecanoyl-CoA), EC 1.3.3.6, 1.3.8.7, 1.3.8.8
   Flavin adenine dinucleotide oxidized + Tetradecanoyl-CoA (n-C14:0CoA) <-> Flavin adenine dinucleotide reduced + Trans-Tetradec-2-enoyl-CoA  (cytosol)
   Genes: CylT004946-RA or CylT005381-RA or CylT007523-RA or CylT007659-RA or CylT013138-RA or CylT013192-RA

11. 3-hydroxyacyl-CoA dehydratase (3-hydroxytetradecanoyl-CoA), EC 4.2.1.17, 4.2.1.74
   (S)-3-Hydroxytetradecanoyl-CoA <-> H2O + Trans-Tetradec-2-enoyl-CoA  (cytosol)
   Genes: CylT007175-RA or CylT010979-RA or CylT013616-RA or CylT013788-RA or CylT019833-RA or CylT030153-RA

12. Acyl-CoA dehydrogenase (hexadecanoyl-CoA), EC 1.3.3.6, 1.3.8.7, 1.3.8.8
   Flavin adenine dinucleotide oxidized + Palmitoyl-CoA (n-C16:0CoA) <-> Flavin adenine dinucleotide reduced + Trans-Hexadec-2-enoyl-CoA  (cytosol)
   Genes: CylT004946-RA or CylT005381-RA or CylT007523-RA or CylT007659-RA or CylT013138-RA or CylT013192-RA

13. 3-hydroxyacyl-CoA dehydratase (3-hydroxyhexadecanoyl-CoA), EC 4.2.1.17, 4.2.1.74
   (S)-3-Hydroxyhexadecanoyl-CoA <-> H2O + Trans-Hexadec-2-enoyl-CoA  (cytosol)
   Genes: CylT007175-RA or CylT010979-RA or CylT013616-RA or CylT013788-RA or CylT019833-RA or CylT030153-RA

14. 3-hydroxyacyl-CoA dehydrogenase (acetoacetyl-CoA), EC 1.1.1.35
   H+ + Nicotinamide adenine dinucleotide - reduced + Acetoacetyl-CoA <-> Nicotinamide adenine dinucleotide + (S)-3-Hydroxybutanoyl-CoA  (cytosol)
   Genes: CylT001314-RA

15. 3-ketoacyl-CoA thiolase, EC 2.3.1.9
   Coenzyme A + Acetoacetyl-CoA -> 2 Acetyl-CoA  (cytosol)
   Genes: CylT004896-RA or CylT007141-RA or CylT007153-RA or CylT007182-RA or CylT007773-RA or CylT007838-RA or CylT011350-RA or CylT013375-RA or CylT013488-RA

16. Acetyl-CoA C-acyltransferase (butanoyl-CoA) (r), EC 2.3.1.16, 2.3.1.9
   Acetyl-CoA + Butanoyl-CoA <-> Coenzyme A + 3-Oxohexanoyl-CoA  (cytosol)
   Genes: CylT004896-RA or CylT007141-RA or CylT007153-RA or CylT007182-RA or CylT007773-RA or CylT007838-RA or CylT011350-RA or CylT013375-RA or CylT013488-RA

17. 3-hydroxyacyl-CoA dehydrogenase (3-oxohexanoyl-CoA), EC 1.1.1.211, 1.1.1.35
   H+ + Nicotinamide adenine dinucleotide - reduced + 3-Oxohexanoyl-CoA <-> Nicotinamide adenine dinucleotide + (S)-3-Hydroxyhexanoyl-CoA  (cytosol)
   Genes: CylT001314-RA

18. 3-hydroxyacyl-CoA dehydrogenase (3-oxohexanoyl-CoA), EC 1.1.1.211, 1.1.1.35
   Nicotinamide adenine dinucleotide + (S)-3-Hydroxyhexanoyl-CoA -> H+ + Nicotinamide adenine dinucleotide - reduced + 3-Oxohexanoyl-CoA  (cytosol)
   Genes: CylT001314-RA

19. Acetyl-CoA C-acyltransferase (hexanoyl-CoA) (r), EC 2.3.1.9
   Acetyl-CoA + Hexanoyl-CoA (n-C6:0CoA) <-> Coenzyme A + 3-Oxooctanoyl-CoA  (cytosol)
   Genes: CylT004896-RA or CylT007141-RA or CylT007153-RA or CylT007182-RA or CylT007773-RA or CylT007838-RA or CylT011350-RA or CylT013375-RA or CylT013488-RA

20. 3-hydroxyacyl-CoA dehydrogenase (3-oxooctanoyl-CoA), EC 1.1.1.211, 1.1.1.35
   H+ + Nicotinamide adenine dinucleotide - reduced + 3-Oxooctanoyl-CoA <-> Nicotinamide adenine dinucleotide + (S)-3-Hydroxyoctanoyl-CoA  (cytosol)
   Genes: CylT001314-RA

21. Acetyl-CoA C-acyltransferase (decanoyl-CoA) (r), EC 2.3.1.9
   Acetyl-CoA + Decanoyl-CoA (n-C10:0CoA) <-> Coenzyme A + 3-Oxododecanoyl-CoA  (cytosol)
   Genes: CylT004896-RA or CylT007141-RA or CylT007153-RA or CylT007182-RA or CylT007773-RA or CylT007838-RA or CylT011350-RA or CylT013375-RA or CylT013488-RA

22. 3-hydroxyacyl-CoA dehydrogenase (3-oxododecanoyl-CoA), EC 1.1.1.211, 1.1.1.35
   H+ + Nicotinamide adenine dinucleotide - reduced + 3-Oxododecanoyl-CoA <-> Nicotinamide adenine dinucleotide + (S)-3-Hydroxydodecanoyl-CoA  (cytosol)
   Genes: CylT001314-RA

23. 3-hydroxyacyl-CoA dehydrogenase (3-oxododecanoyl-CoA), EC 1.1.1.211, 1.1.1.35
   Nicotinamide adenine dinucleotide + (S)-3-Hydroxydodecanoyl-CoA -> H+ + Nicotinamide adenine dinucleotide - reduced + 3-Oxododecanoyl-CoA  (cytosol)
   Genes: CylT001314-RA

24. Acetyl-CoA C-acyltransferase (dodecanoyl-CoA) (r), EC 2.3.1.16, 2.3.1.9
   Acetyl-CoA + Dodecanoyl-CoA (n-C12:0CoA) <-> Coenzyme A + 3-Oxotetradecanoyl-CoA  (cytosol)
   Genes: CylT004896-RA or CylT007141-RA or CylT007153-RA or CylT007182-RA or CylT007773-RA or CylT007838-RA or CylT011350-RA or CylT013375-RA or CylT013488-RA

25. 3-hydroxyacyl-CoA dehydrogenase (3-oxotetradecanoyl-CoA), EC 1.1.1.211, 1.1.1.35
   H+ + Nicotinamide adenine dinucleotide - reduced + 3-Oxotetradecanoyl-CoA <-> Nicotinamide adenine dinucleotide + (S)-3-Hydroxytetradecanoyl-CoA  (cytosol)
   Genes: CylT001314-RA

26. 3-hydroxyacyl-CoA dehydrogenase (3-oxotetradecanoyl-CoA), EC 1.1.1.211, 1.1.1.35
   Nicotinamide adenine dinucleotide + (S)-3-Hydroxytetradecanoyl-CoA -> H+ + Nicotinamide adenine dinucleotide - reduced + 3-Oxotetradecanoyl-CoA  (cytosol)
   Genes: CylT001314-RA

27. Acetyl-CoA C-acyltransferase (tetradecanoyl-CoA) (r), EC 2.3.1.155, 2.3.1.16, 2.3.1.9
   Acetyl-CoA + Tetradecanoyl-CoA (n-C14:0CoA) <-> Coenzyme A + 3-Oxohexadecanoyl-CoA  (cytosol)
   Genes: CylT004896-RA or CylT007141-RA or CylT007153-RA or CylT007182-RA or CylT007773-RA or CylT007838-RA or CylT011350-RA or CylT013375-RA or CylT013488-RA

28. 3-hydroxyacyl-CoA dehydrogenase (3-oxohexadecanoyl-CoA), EC 1.1.1.211, 1.1.1.35
   H+ + Nicotinamide adenine dinucleotide - reduced + 3-Oxohexadecanoyl-CoA <-> Nicotinamide adenine dinucleotide + (S)-3-Hydroxyhexadecanoyl-CoA  (cytosol)
   Genes: CylT001314-RA

29. 3-hydroxyacyl-CoA dehydrogenase (3-oxohexadecanoyl-CoA), EC 1.1.1.211, 1.1.1.35
   Nicotinamide adenine dinucleotide + (S)-3-Hydroxyhexadecanoyl-CoA -> H+ + Nicotinamide adenine dinucleotide - reduced + 3-Oxohexadecanoyl-CoA  (cytosol)
   Genes: CylT001314-RA

30. Acetyl-CoA ACP transacylase, EC 2.3.1.-, 2.3.1.179, 2.3.1.180
   Acetyl-CoA + Acyl carrier protein <-> Coenzyme A + Acetyl-ACP  (cytosol)
   Genes: CylT008757-RA

31. Beta-ketoacyl-ACP synthase, EC 2.3.1.-, 2.3.1.179, 2.3.1.180
   H+ + Acetyl-ACP + Malonyl-[acyl-carrier protein] -> CO2 + Acetoacetyl-ACP + Acyl carrier protein  (cytosol)
   Genes: CylT008757-RA

32. Beta-ketoacyl-ACP synthase (2), EC 2.3.1.180
   Acetyl-CoA + H+ + Malonyl-[acyl-carrier protein] -> CO2 + Coenzyme A + Acetoacetyl-ACP  (cytosol)
   Genes: CylT008757-RA

33. Phosphatidylserine decarboxylase (Ecoli), EC 4.1.1.65
   H+ + 0.02 Phosphatidylserine (Ecoli) -> CO2 + 0.02 Phosphatidylethanolamine (ecoli)  (cytosol)
   Genes: CylT003195-RA or CylT004299-RA

34. 3-hydroxyacyl-CoA dehydrogenase (3-oxodecanoyl-CoA), EC 1.1.1.211, 1.1.1.35
   H+ + Nicotinamide adenine dinucleotide - reduced + 3-Oxodecanoyl-CoA <-> Nicotinamide adenine dinucleotide + (S)-3-Hydroxydecanoyl-CoA  (cytosol)
   Genes: CylT001314-RA

35. 3-hydroxyacyl-CoA dehydrogenase (3-oxodecanoyl-CoA), EC 1.1.1.211, 1.1.1.35
   Nicotinamide adenine dinucleotide + (S)-3-Hydroxydecanoyl-CoA -> H+ + Nicotinamide adenine dinucleotide - reduced + 3-Oxodecanoyl-CoA  (cytosol)
   Genes: CylT001314-RA

36. 3-hydroxyacyl-CoA dehydrogenase (3-oxooctadecanoyl-CoA), peroxisomal, EC 1.1.1.35
   H+ + Nicotinamide adenine dinucleotide - reduced + 3-Oxooctadecanoyl-CoA <-> Nicotinamide adenine dinucleotide + (S)-3-Hydroxyoctadecanoyl-CoA  (cytosol)
   Genes: CylT001314-RA

37. 3-hydroxyacyl-CoA dehydrogenase (3-oxooctadecanoyl-CoA), EC 1.1.1.35
   Nicotinamide adenine dinucleotide + (S)-3-Hydroxyoctadecanoyl-CoA -> H+ + Nicotinamide adenine dinucleotide - reduced + 3-Oxooctadecanoyl-CoA  (cytosol)
   Genes: CylT001314-RA

Genes: CylT004896-RA, CylT007141-RA, CylT007153-RA, CylT007182-RA, CylT007773-RA, CylT007838-RA, CylT011350-RA, CylT013375-RA, CylT013488-RA, CylT004946-RA, CylT005381-RA, CylT007523-RA, CylT007659-RA, CylT013138-RA, CylT013192-RA, CylT008757-RA, CylT007175-RA, CylT010979-RA, CylT013616-RA, CylT013788-RA, CylT019833-RA, CylT030153-RA, CylT001314-RA, CylT003195-RA, CylT004299-RA

Subsystem: Membrane Lipid Metabolism